Glycolysis / Gluconeogenesis in Achromobacter insuavis
Subsystem of unknown_taxon_SEED_model (opencobra/COBRA.papers), a genome-scale metabolic model of Achromobacter insuavis. It holds 17 reactions and 42 genes.
The model file names no subsystems; reactions are grouped by the subsystem or pathway that their identifiers have in BiGG, VMH, KEGG or MetaCyc, so a group may be only a fragment of its pathway.

reaction | equation | compartment | EC | gene rule | PMID
rxn00781_c0: D-Glyceraldehyde-3-phosphate:NAD+ oxidoreductase(phosphorylating) | NAD + Phosphate + Glyceraldehyde3-phosphate <=> NADH + H+ + 1,3-Bisphospho-D-glycerate | cytosol_0 | 1.2.1.12, 1.2.1.59 | Achromobacter_insuavis_AXX_A__.RAST.CDS.815 | -
rxn01100_c0: ATP:3-phospho-D-glycerate 1-phosphotransferase | ATP + 3-Phosphoglycerate <=> ADP + 1,3-Bisphospho-D-glycerate | cytosol_0 | 2.7.2.3 | Achromobacter_insuavis_AXX_A__.RAST.CDS.814 | -
rxn00305_c0: GTP oxaloacetate carboxy lyase adding GTPphosphoenolpyruvate forming | Oxaloacetate + GTP => CO2 + GDP + Phosphoenolpyruvate | cytosol_0 | 4.1.1.32 | Achromobacter_insuavis_AXX_A__.RAST.CDS.4249 | -
rxn00148_c0: ATP pyruvate 2 O phosphotransferase | ATP + Pyruvate <=> ADP + Phosphoenolpyruvate + H+ | cytosol_0 | 2.7.1.40 | Achromobacter_insuavis_AXX_A__.RAST.CDS.3043 | -
rxn00459_c0: 2 phospho D glycerate hydro lyase phosphoenolpyruvate forming | 2-Phospho-D-glycerate <=> H2O + Phosphoenolpyruvate | cytosol_0 | 4.2.1.11 | Achromobacter_insuavis_AXX_A__.RAST.CDS.3580 or Achromobacter_insuavis_AXX_A__.RAST.CDS.5527 | -
rxn00499_c0: (S)-Lactate:NAD+ oxidoreductase | NAD + L-Lactate <=> NADH + Pyruvate + H+ | cytosol_0 | 1.1.1.27 | Achromobacter_insuavis_AXX_A__.RAST.CDS.5100 or Achromobacter_insuavis_AXX_A__.RAST.CDS.5754 or Achromobacter_insuavis_AXX_A__.RAST.CDS.2134 or Achromobacter_insuavis_AXX_A__.RAST.CDS.3105 or Achromobacter_insuavis_AXX_A__.RAST.CDS.4929 | -
rxn00011_c0: pyruvate thiamin diphosphate acetaldehydetransferase decarboxylating | Pyruvate + TPP + H+ => CO2 + 2-Hydroxyethyl-ThPP | cytosol_0 | 1.2.4.1, 2.2.1.6, 4.1.1.1 | ((Achromobacter_insuavis_AXX_A__.RAST.CDS.2177 or Achromobacter_insuavis_AXX_A__.RAST.CDS.3308) and Achromobacter_insuavis_AXX_A__.RAST.CDS.3309) or (Achromobacter_insuavis_AXX_A__.RAST.CDS.4471 or Achromobacter_insuavis_AXX_A__.RAST.CDS.3607 or Achromobacter_insuavis_AXX_A__.RAST.CDS.4230) | -
rxn02342_c0: 2-(alpha-Hydroxyethyl)thiamine diphosphate:lipoamide | Lipoamide + 2-Hydroxyethyl-ThPP <=> TPP + S-Acetyldihydrolipoamide | cytosol_0 | 1.2.4.1 | Achromobacter_insuavis_AXX_A__.RAST.CDS.4471 or Achromobacter_insuavis_AXX_A__.RAST.CDS.4230 or Achromobacter_insuavis_AXX_A__.RAST.CDS.3607 | -
rxn01871_c0: acetyl-CoA:enzyme N6-(dihydrolipoyl)lysine S-acetyltransferase | Acetyl-CoA + Dihydrolipoamide <=> CoA + S-Acetyldihydrolipoamide | cytosol_0 | 2.3.1.12 | Achromobacter_insuavis_AXX_A__.RAST.CDS.1582 | -
rxn00747_c0: D glyceraldehyde 3 phosphate aldose ketose isomerase | Glyceraldehyde3-phosphate <=> Glycerone-phosphate | cytosol_0 | 5.3.1.1 | Achromobacter_insuavis_AXX_A__.RAST.CDS.3333 | -
rxn01106_c0: 2-Phospho-D-glycerate 2,3-phosphomutase | 2-Phospho-D-glycerate <=> 3-Phosphoglycerate | cytosol_0 | 5.4.2.1, 5.4.2.11, 5.4.2.12 | Achromobacter_insuavis_AXX_A__.RAST.CDS.1692 | -
rxn00543_c0: Ethanol:NAD+ oxidoreductase | NAD + Ethanol <=> NADH + H+ + Acetaldehyde | cytosol_0 | 1.1.1.1, 1.1.1.71 | Achromobacter_insuavis_AXX_A__.RAST.CDS.4922 or Achromobacter_insuavis_AXX_A__.RAST.CDS.83 or Achromobacter_insuavis_AXX_A__.RAST.CDS.1162 or Achromobacter_insuavis_AXX_A__.RAST.CDS.3108 or Achromobacter_insuavis_AXX_A__.RAST.CDS.724 or Achromobacter_insuavis_AXX_A__.RAST.CDS.6150 or Achromobacter_insuavis_AXX_A__.RAST.CDS.2068 | -
rxn00506_c0: Acetaldehyde:NAD+ oxidoreductase | H2O + NAD + Acetaldehyde => NADH + Acetate + 2 H+ | cytosol_0 | 1.2.1.3, 1.2.1.5 | Achromobacter_insuavis_AXX_A__.RAST.CDS.2069 or Achromobacter_insuavis_AXX_A__.RAST.CDS.1487 or Achromobacter_insuavis_AXX_A__.RAST.CDS.4119 or Achromobacter_insuavis_AXX_A__.RAST.CDS.2498 or Achromobacter_insuavis_AXX_A__.RAST.CDS.1246 or Achromobacter_insuavis_AXX_A__.RAST.CDS.5140 or Achromobacter_insuavis_AXX_A__.RAST.CDS.4403 | -
rxn00175_c0: Acetate:CoA ligase (AMP-forming) | ATP + CoA + Acetate <=> PPi + AMP + Acetyl-CoA + H+ | cytosol_0 | 6.2.1.1 | Achromobacter_insuavis_AXX_A__.RAST.CDS.4248 or Achromobacter_insuavis_AXX_A__.RAST.CDS.3553 or Achromobacter_insuavis_AXX_A__.RAST.CDS.3584 | -
rxn00704_c0: alpha-D-Glucose 1-phosphate 1,6-phosphomutase | Glucose-1-phosphate <=> D-glucose-6-phosphate | cytosol_0 | 5.4.2.2, 5.4.2.5 | Achromobacter_insuavis_AXX_A__.RAST.CDS.1340 or Achromobacter_insuavis_AXX_A__.RAST.CDS.233 | -
rxn01977_c0: alpha-D-Glucose 6-phosphate ketol-isomerase | D-glucose-6-phosphate <=> beta-D-Glucose 6-phosphate | cytosol_0 | 5.1.3.15, 5.3.1.9 | Achromobacter_insuavis_AXX_A__.RAST.CDS.93 or Achromobacter_insuavis_AXX_A__.RAST.CDS.232 or Achromobacter_insuavis_AXX_A__.RAST.CDS.1341 | -
rxn02380_c0: beta-D-Glucose 6-phosphate ketol-isomerase | beta-D-Glucose 6-phosphate <=> D-fructose-6-phosphate | cytosol_0 | 5.3.1.9 | Achromobacter_insuavis_AXX_A__.RAST.CDS.1341 or Achromobacter_insuavis_AXX_A__.RAST.CDS.232 or Achromobacter_insuavis_AXX_A__.RAST.CDS.93 | -